One subsystem of MAGs_co_8030 (ParkinsonLab/ChickenGIT_modeling), a genome-scale metabolic model of an organism or community that the file does not name: 5 reactions and 2 genes.

reaction | equation | compartment | EC | gene rule | PMID
acetyl-CoA:2-oxoglutarate C-acetyltransferase (thioester-hydrolysing, carboxymethyl forming) | H+ + CoA + Homocitrate <=> H2O + 2-Oxoglutarate + Acetyl-CoA | cytosol | 2.3.3.14, 4.1.3.21 | MAGs_co_8030_fna2_51234_49765 | -
Isocitrate:NAD+ oxidoreductase (decarboxylating) | NAD + Isocitrate => CO2 + 2-Oxoglutarate + NADH | cytosol | 1.1.1.87, 1.1.1.286 | MAGs_co_8030_fna2_96844_95873 | -
(1R,2S)-1-hydroxybutane-1,2,4-tricarboxylate:NAD+ oxidoreductase (decarboxylating) | NAD + Homoisocitrate => CO2 + NADH + 2-Oxoadipate | cytosol | 1.1.1.87, 1.1.1.286 | MAGs_co_8030_fna2_96844_95873 | -
Isocitrate:NAD+ oxidoreductase (decarboxylating) | NAD + D-threo-Isocitric acid => CO2 + 2-Oxoglutarate + NADH | cytosol | 1.1.1.87, 1.1.1.286 | MAGs_co_8030_fna2_96844_95873 | -
Isocitrate:NAD+ oxidoreductase (decarboxylating) | NAD + D-erythro-Isocitric acid => CO2 + 2-Oxoglutarate + NADH | cytosol | 1.1.1.87, 1.1.1.286 | MAGs_co_8030_fna2_96844_95873 | -

Subsystem: coenzyme B biosynthesis